Alcanivorax-pacificus (paromita98/RECONSTRUCTION-OF-GENOME-SCALE-METABOLIC-MODEL): stigma estolide biosynthesis
Organism: Isoalcanivorax pacificus
53 reactions and 2 genes.

- H2O + Sphinganine 1-phosphate => Phosphate + Sphinganine in the cytosol. 3-sn-phosphatidate phosphohydrolase (EC 3.1.3.4), no gene assigned.
- H2O + Sphingosine 1-phosphate => Phosphate + H+ + Sphingoid in the cytosol. 3-sn-phosphatidate phosphohydrolase (EC 3.1.3.4), no gene assigned.
- H2O + Ceramide phosphate => Phosphate + H+ + Ceramide in the cytosol. 3-sn-phosphatidate phosphohydrolase (EC 3.1.3.4), no gene assigned.
- H2O + 2-Acyl-1-alkyl-sn-glycero-3-phosphate => Phosphate + H+ + 1-Alkyl-2-acylglycerol in the cytosol. 1-Alkyl-2-acyl-sn-glycero-3-phosphate phosphohydrolase (EC 3.1.3.4), no gene assigned.
- H2O + (2R)-2,3-bis(hexadecanoyloxy)propyl phosphate => Phosphate + (2S)-3-hydroxypropane-1,2-diyl dihexadecanoate in the cytosol. phosphatidate phosphatase (EC 3.1.3.4), no gene assigned.
- H2O + 1,2-diacyl-sn-glycerol 3-phosphate => Phosphate + H+ + 1,2-Diacyl-sn-glycerol in the cytosol. 1,2-Diacyl-sn-glycerol 3-phosphate phosphohydrolase (EC 3.1.3.4), no gene assigned.
- Acyl-CoA + 2-Acyl-sn-glycerol 3-phosphate => H+ + CoA + 1,2-diacyl-sn-glycerol 3-phosphate in the cytosol. Acyl-CoA:2-acyl-sn-glycerol-3-phosphate O-acyltransferase (EC 2.3.1.51), encoded by NZ_CP004387_1_8417_7716.
- Glycerol-3-phosphate + Acyl-CoA => CoA + 2-Acyl-sn-glycerol 3-phosphate in the cytosol. Acyl-CoA:sn-glycerol-3-phosphate 2-O-acyltransferase (EC 2.3.1.15), encoded by NZ_CP004387_1_2777676_2780045.
- H+ + Dodecanoyl-ACP + 1-dodecanoyl-sn-glycerol 3-phosphate => ACP + 1,2-didodecanoyl-sn-glycerol 3-phosphate in the cytosol. 1-tetradecanoyl-sn-glycerol 3-phosphate O-acyltransferase (n-C12:0) (EC 2.3.1.51), encoded by NZ_CP004387_1_8417_7716.
- H+ + Myristoyl-ACP + 1-tetradecanoyl-sn-glycerol 3-phosphate <=> ACP + 1,2-ditetradecanoyl-sn-glycerol 3-phosphate in the cytosol. 1-tetradecanoyl-sn-glycerol 3-phosphate O-acyltransferase (n-C14:0) (EC 2.3.1.51), encoded by NZ_CP004387_1_8417_7716.
- Glycerol-3-phosphate + Myristoyl-ACP <=> ACP + 1-tetradecanoyl-sn-glycerol 3-phosphate in the cytosol. glycerol-3-phosphate acyltransferase (C14:0) (EC 2.3.1.15), encoded by NZ_CP004387_1_2777676_2780045.
- H+ + Myristoyl-CoA + 1-tetradecanoyl-sn-glycerol 3-phosphate => CoA + 1,2-ditetradecanoyl-sn-glycerol 3-phosphate in the cytosol. myristoyl-1-acylglycerol-3-phosphate O-acyltransferase (EC 2.3.1.51), encoded by NZ_CP004387_1_8417_7716.
- H2O + 1,2-ditetradecanoyl-sn-glycerol 3-phosphate => Phosphate + H+ + 1,2-Diacyl-sn-glycerol ditetradecanoyl in the cytosol. Phosphatidate phosphatase (n-C14:0) (EC 3.1.3.4), no gene assigned.
- H2O + 1,2-didodecanoyl-sn-glycerol 3-phosphate => Phosphate + H+ + 1,2-Diacyl-sn-glycerol didodecanoyl in the cytosol. Phosphatidate phosphatase (n-C12:0) (EC 3.1.3.4), no gene assigned.
- Tetradecenoyl-ACP + 1-tetradec-7-enoyl-sn-glycerol 3-phosphate => ACP + 1,2-ditetradec-7-enoyl-sn-glycerol 3-phosphate in the cytosol. 1-tetradec-7-enoyl-sn-glycerol 3-phosphate O-acyltransferase (n-C14:1) (EC 2.3.1.51), encoded by NZ_CP004387_1_8417_7716.
- H2O + 1,2-ditetradec-7-enoyl-sn-glycerol 3-phosphate => Phosphate + H+ + 1,2-Diacyl-sn-glycerol ditetradec-7-enoyl in the cytosol. Phosphatidate phosphatase (n-C14:1) (EC 3.1.3.4), no gene assigned.
- Palmitoyl-ACP + 1-hexadecanoyl-sn-glycerol 3-phosphate => ACP + 1,2-dihexadecanoyl-sn-glycerol 3-phosphate in the cytosol. 1-hexadecanoyl-sn-glycerol 3-phosphate O-acyltransferase (n-C16:0) (EC 2.3.1.51), encoded by NZ_CP004387_1_8417_7716.
- H2O + 1,2-dihexadecanoyl-sn-glycerol 3-phosphate => Phosphate + H+ + 1,2-Diacyl-sn-glycerol dihexadecanoyl in the cytosol. Phosphatidate phosphatase (n-C16:0) (EC 3.1.3.4), no gene assigned.
- Hexadecenoyl-ACP + 1-hexadec-9-enoyl-sn-glycerol 3-phosphate => ACP + 1,2-dihexadec-9-enoyl-sn-glycerol 3-phosphate in the cytosol. 1-hexadec-7-enoyl-sn-glycerol 3-phosphate O-acyltransferase (n-C16:1) (EC 2.3.1.51), encoded by NZ_CP004387_1_8417_7716.
- H2O + 1,2-dihexadec-9-enoyl-sn-glycerol 3-phosphate => Phosphate + H+ + 1,2-Diacyl-sn-glycerol dihexadec-9-enoyl in the cytosol. Phosphatidate phosphatase (n-C16:1) (EC 3.1.3.4), no gene assigned.
- H+ + Octadecanoyl-ACP + 1-octadecanoyl-sn-glycerol 3-phosphate => ACP + 1,2-dioctadecanoyl-sn-glycerol 3-phosphate in the cytosol. 1-octadecanoyl-sn-glycerol 3-phosphate O-acyltransferase (n-C18:0) (EC 2.3.1.51), encoded by NZ_CP004387_1_8417_7716.
- H2O + 1,2-dioctadecanoyl-sn-glycerol 3-phosphate => Phosphate + H+ + 1,2-Diacyl-sn-glycerol dioctadecanoyl in the cytosol. Phosphatidate phosphatase (n-C18:0) (EC 3.1.3.4), no gene assigned.
- Octadecenoyl-ACP + 1-octadec-11-enoyl-sn-glycerol 3-phosphate => ACP + 1,2-dioctadec-11-enoyl-sn-glycerol 3-phosphate in the cytosol. 1-octadec-7-enoyl-sn-glycerol 3-phosphate O-acyltransferase (n-C18:1) (EC 2.3.1.51), encoded by NZ_CP004387_1_8417_7716.
- H2O + 1,2-dioctadec-11-enoyl-sn-glycerol 3-phosphate => Phosphate + H+ + 1,2-Diacyl-sn-glycerol dioctadec-11-enoyl in the cytosol. Phosphatidate phosphatase (n-C18:1) (EC 3.1.3.4), no gene assigned.
- Glycerol-3-phosphate + Dodecanoyl-ACP => ACP + 1-dodecanoyl-sn-glycerol 3-phosphate in the cytosol. glycerol-3-phosphate acyltransferase (C12:0) (EC 2.3.1.15), encoded by NZ_CP004387_1_2777676_2780045.
- H+ + Glycerol-3-phosphate + Tetradecenoyl-ACP => ACP + 1-tetradec-7-enoyl-sn-glycerol 3-phosphate in the cytosol. glycerol-3-phosphate acyltransferase (C14:1) (EC 2.3.1.15), encoded by NZ_CP004387_1_2777676_2780045.
- H+ + Glycerol-3-phosphate + Palmitoyl-ACP => ACP + 1-hexadecanoyl-sn-glycerol 3-phosphate in the cytosol. glycerol-3-phosphate acyltransferase (C16:0) (EC 2.3.1.15), encoded by NZ_CP004387_1_2777676_2780045.
- CoA + 1-hexadecanoyl-sn-glycerol 3-phosphate => H+ + Glycerol-3-phosphate + Palmitoyl-CoA in the cytosol. glycerol-3-phosphate: acyl-coa acyltransferase (16:0) (EC 2.3.1.15), encoded by NZ_CP004387_1_2777676_2780045.
- H+ + Glycerol-3-phosphate + Hexadecenoyl-ACP => ACP + 1-hexadec-9-enoyl-sn-glycerol 3-phosphate in the cytosol. glycerol-3-phosphate acyltransferase (C16:1) (EC 2.3.1.15), encoded by NZ_CP004387_1_2777676_2780045.
- Glycerol-3-phosphate + Octadecanoyl-ACP => ACP + 1-octadecanoyl-sn-glycerol 3-phosphate in the cytosol. glycerol-3-phosphate acyltransferase (C18:0) (EC 2.3.1.15), encoded by NZ_CP004387_1_2777676_2780045.
- H+ + strcoa + 1-octadecanoyl-sn-glycerol 3-phosphate => CoA + 1,2-dioctadecanoyl-sn-glycerol 3-phosphate in the cytosol. stearoyl-1-acylglycerol-3-phosphate O-acyltransferase (EC 2.3.1.51), encoded by NZ_CP004387_1_8417_7716.
- H+ + Glycerol-3-phosphate + Octadecenoyl-ACP => ACP + 1-octadec-11-enoyl-sn-glycerol 3-phosphate in the cytosol. glycerol-3-phosphate acyltransferase (C18:1) (EC 2.3.1.15), encoded by NZ_CP004387_1_2777676_2780045.
- Glycerol-3-phosphate + Myristoyl-CoA => CoA + 1-tetradecanoyl-sn-glycerol 3-phosphate in the cytosol. myristoyl-glycerol-3-phosphate O-acyltransferase (EC 2.3.1.15), encoded by NZ_CP004387_1_2777676_2780045.
- Glycerol-3-phosphate + strcoa => CoA + 1-octadecanoyl-sn-glycerol 3-phosphate in the cytosol. acyl-CoA:sn-glycerol-3-phosphate 1-O-acyltransferase (EC 2.3.1.15), encoded by NZ_CP004387_1_2777676_2780045.
- Glycerol-3-phosphate + fa11coa => CoA + 1-isoheptadecanoyl-sn-glycerol 3-phosphate in the cytosol. isoheptadecanoyl-glycerol-3-phosphate O-acyltransferase (EC 2.3.1.15), encoded by NZ_CP004387_1_2777676_2780045.
- fa11coa + 1-isoheptadecanoyl-sn-glycerol 3-phosphate => H+ + CoA + 1,2-diisoheptadecanoyl-sn-glycerol 3-phosphate in the cytosol. isoheptadecanoyl-1-acylglycerol-3-phosphate O-acyltransferase (EC 2.3.1.51), encoded by NZ_CP004387_1_8417_7716.
- H2O + 1,2-diisoheptadecanoyl-sn-glycerol 3-phosphate => Phosphate + H+ + 1,2-Diisoheptadecanoyl-sn-glycerol in the cytosol. isoheptadecanoyl-phosphatidic acid phosphatase (EC 3.1.3.4), no gene assigned.
- Glycerol-3-phosphate + fa12coa => CoA + 1-anteisoheptadecanoyl-sn-glycerol 3-phosphate in the cytosol. anteisoheptadecanoyl-glycerol-3-phosphate O-acyltransferase (EC 2.3.1.15), encoded by NZ_CP004387_1_2777676_2780045.
- fa12coa + 1-anteisoheptadecanoyl-sn-glycerol 3-phosphate => H+ + CoA + 1,2-dianteisoheptadecanoyl-sn-glycerol 3-phosphate in the cytosol. anteisoheptadecanoyl-1-acylglycerol-3-phosphate O-acyltransferase (EC 2.3.1.51), encoded by NZ_CP004387_1_8417_7716.
- H2O + 1,2-dianteisoheptadecanoyl-sn-glycerol 3-phosphate => Phosphate + H+ + 1,2-Dianteisoheptadecanoyl-sn-glycerol in the cytosol. anteisoheptadecanoyl-phosphatidic acid phosphatase (EC 3.1.3.4), no gene assigned.
- Glycerol-3-phosphate + fa1coa => CoA + 1-isotetradecanoyl-sn-glycerol 3-phosphate in the cytosol. isotetradecanoyl-glycerol-3-phosphate O-acyltransferase (EC 2.3.1.15), encoded by NZ_CP004387_1_2777676_2780045.
- fa1coa + 1-isotetradecanoyl-sn-glycerol 3-phosphate => H+ + CoA + 1,2-diisotetradecanoyl-sn-glycerol 3-phosphate in the cytosol. isotetradecanoyl-1-acylglycerol-3-phosphate O-acyltransferase (EC 2.3.1.51), encoded by NZ_CP004387_1_8417_7716.
- H2O + 1,2-diisotetradecanoyl-sn-glycerol 3-phosphate => Phosphate + H+ + 1,2-Diisotetradecanoyl-sn-glycerol in the cytosol. isotetradecanoyl-phosphatidic acid phosphatase (EC 3.1.3.4), no gene assigned.
- Glycerol-3-phosphate + fa3coa => CoA + 1-isopentadecanoyl-sn-glycerol 3-phosphate in the cytosol. isopentadecanoyl-glycerol-3-phosphate O-acyltransferase (EC 2.3.1.15), encoded by NZ_CP004387_1_2777676_2780045.
- fa3coa + 1-isopentadecanoyl-sn-glycerol 3-phosphate => H+ + CoA + 1,2-diisopentadecanoyl-sn-glycerol 3-phosphate in the cytosol. isopentadecanoyl-1-acylglycerol-3-phosphate O-acyltransferase (EC 2.3.1.51), encoded by NZ_CP004387_1_8417_7716.
- H2O + 1,2-diisopentadecanoyl-sn-glycerol 3-phosphate => Phosphate + H+ + 1,2-Diisopentadecanoyl-sn-glycerol in the cytosol. isopentadecanoyl-phosphatidic acid phosphatase (EC 3.1.3.4), no gene assigned.
- Glycerol-3-phosphate + fa4coa => CoA + 1-anteisopentadecanoyl-sn-glycerol 3-phosphate in the cytosol. anteisopentadecanoyl-glycerol-3-phosphate O-acyltransferase (EC 2.3.1.15), encoded by NZ_CP004387_1_2777676_2780045.
- fa4coa + 1-anteisopentadecanoyl-sn-glycerol 3-phosphate => H+ + CoA + 1,2-dianteisopentadecanoyl-sn-glycerol 3-phosphate in the cytosol. anteisopentadecanoyl-1-acylglycerol-3-phosphate O-acyltransferase (EC 2.3.1.51), encoded by NZ_CP004387_1_8417_7716.
- H2O + 1,2-dianteisopentadecanoyl-sn-glycerol 3-phosphate => Phosphate + H+ + 1,2-Dianteisopentadecanoyl-sn-glycerol in the cytosol. anteisopentadecanoyl-phosphatidic acid phosphatase (EC 3.1.3.4), no gene assigned.
- Glycerol-3-phosphate + fa6coa => CoA + 1-isohexadecanoyl-sn-glycerol 3-phosphate in the cytosol. isohexadecanoyl-glycerol-3-phosphate O-acyltransferase (EC 2.3.1.15), encoded by NZ_CP004387_1_2777676_2780045.
- fa6coa + 1-isohexadecanoyl-sn-glycerol 3-phosphate => H+ + CoA + 1,2-diisohexadecanoyl-sn-glycerol 3-phosphate in the cytosol. isohexadecanoyl-1-acylglycerol-3-phosphate O-acyltransferase (EC 2.3.1.51), encoded by NZ_CP004387_1_8417_7716.
- H2O + 1,2-diisohexadecanoyl-sn-glycerol 3-phosphate => Phosphate + H+ + 1,2-Diisohexadecanoyl-sn-glycerol in the cytosol. isohexadecanoyl-phosphatidic acid phosphatase (EC 3.1.3.4), no gene assigned.
- Palmitoyl-CoA + 1-hexadecanoyl-sn-glycerol 3-phosphate => CoA + 1,2-dihexadecanoyl-sn-glycerol 3-phosphate in the cytosol. palmitoyl-1-acylglycerol-3-phosphate O-acyltransferase (EC 2.3.1.51), encoded by NZ_CP004387_1_8417_7716.